One subsystem of 657317.3 (emmamglass/Bacterial_Pathogens_GENRE_Database), a genome-scale metabolic model of Agathobacter rectalis M104/1: 22 reactions and 29 genes.
The model file names no subsystems; reactions are grouped by the subsystem or pathway that their identifiers have in BiGG, VMH, KEGG or MetaCyc, so a group may be only a fragment of its pathway.
Identifiers like era:ERE_03980 are KEGG genes, often of other species, which seem to stand in for this genome's matching genes.

- L-Tyrosine + tRNA(Tyr) + ATP <=> L-Tyrosyl-tRNA(Tyr) + PPi + AMP + H+ in the cytosol. L-Tyrosine:tRNA(Tyr) ligase (AMP-forming) (EC 6.1.1.1), encoded by era:ERE_03980.
- L-Lysine + tRNA(Lys) + ATP <=> L-Lysyl-tRNA + PPi + AMP in the cytosol. L-Lysine:tRNALys ligase (AMP-forming) (EC 6.1.1.6), encoded by ert:EUR_28990 or ahk:NCTC10172_01115 or era:ERE_02200.
- L-Leucine + tRNA(Leu) + ATP <=> L-Leucyl-tRNA + PPi + AMP + H+ in the cytosol. L-Leucine:tRNA(Leu) ligase (AMP-forming) (EC 6.1.1.4), encoded by ert:EUR_16570.
- tRNA(Ala) + ATP + L-Alanine <=> L-Alanyl-tRNA + PPi + AMP + H+ in the cytosol. Alanine---Trna Ligase (EC 6.1.1.7), encoded by hhi:HAH_2987 or era:ERE_28380 or era:ERE_12780.
- tRNA(Pro) + ATP + L-Proline <=> L-Prolyl-tRNA(Pro) + PPi + AMP + 2 H+ in the cytosol. L-Proline:tRNA(Pro) ligase (AMP-forming) (EC 6.1.1.15), encoded by ere:EUBREC_0523.
- tRNA(Asp) + ATP + L-Aspartate <=> L-Aspartyl-tRNA(Asp) + PPi + AMP + H+ in the cytosol. Aspartyl-tRNA synthetase (EC 6.1.1.12, 6.1.1.23), encoded by era:ERE_19140 or era:ERE_10590.
- tRNA(Asn) + ATP + L-Aspartate <=> Asp-tRNA(Asn) + PPi + AMP in the cytosol. L-Aspartate:tRNAAsp ligase (AMP-forming) (EC 6.1.1.23), encoded by era:ERE_19140.
- Asn-tRNA(Asn) + ADP + Phosphate + L-Glutamate + 2 H+ <=> Asp-tRNA(Asn) + H2O + ATP + L-Glutamine in the cytosol. Asp-tRNA(Asn):L-glutamine amido-ligase (ADP-forming) (EC 6.3.5.6), encoded by era:ERE_19100 or era:ERE_19110 or ert:EUR_22340 or era:ERE_19120.
- Glu-tRNA(Gln) + H2O + ATP + L-Glutamine <=> Gln-tRNA(Gln) + ADP + Phosphate + L-Glutamate + H+ in the cytosol. Glu-Trna(Gln):L-Glutamine Amido-Ligase(Adp-Forming) (EC 6.3.5.7), encoded by era:ERE_19100 or era:ERE_19110 or ert:EUR_22340 or era:ERE_19120.
- tRNA(Gln) + ATP + L-Glutamine <=> Gln-tRNA(Gln) + PPi + AMP + H+ in the cytosol. L-Glutamine:tRNA(Gln) ligase (AMP-forming) (EC 6.1.1.18), encoded by era:ERE_27190.
- tRNA(Thr) + ATP + L-Threonine <=> L-Threonyl-tRNA(Thr) + PPi + AMP + 2 H+ in the cytosol. L-Threonine:tRNA(Thr) ligase (AMP-forming) (EC 6.1.1.3), encoded by ere:EUBREC_2259.
- tRNA(Ile) + ATP + L-Isoleucine <=> L-Isoleucyl-tRNA(Ile) + PPi + AMP + H+ in the cytosol. Isoleucyl-tRNA synthetase (EC 6.1.1.5), encoded by ert:EUR_20840.
- tRNA(Phe) + ATP + L-Phenylalanine <=> L-Phenylalanyl-tRNA(Phe) + PPi + AMP + H+ in the cytosol. L-Phenylalanine:tRNA(Ala) ligase (AMP-forming) (EC 6.1.1.20), encoded by era:ERE_32150 or era:ERE_32140.
- tRNA(Val) + ATP + L-Valine <=> L-Valyl-tRNA(Val) + PPi + AMP + H+ in the cytosol. L-Valine:tRNAVal ligase (AMP-forming) (EC 6.1.1.9), encoded by ere:EUBREC_2580.
- ATP + L-Asparagine + tRNA(Asn) <=> PPi + AMP + H+ + Asn-tRNA(Asn) in the cytosol. Asparaginyl-Trna Synthetase, Miotchondrial (EC 6.1.1.22), encoded by era:ERE_21050.
- tRNA(Arg) + ATP + L-Arginine <=> L-Arginyl-tRNA + PPi + AMP + H+ in the cytosol. Arginyl-tRNA synthetase (EC 6.1.1.19), encoded by era:ERE_30790.
- tRNA(Gly) + ATP + Glycine <=> Glycyl-tRNA(Gly) + PPi + AMP + H+ in the cytosol. Glycine:tRNA(Gly) ligase (AMP-forming) (EC 6.1.1.14), encoded by era:ERE_28800.
- tRNA(His) + ATP + L-Histidine <=> L-Histidyl-tRNA(His) + PPi + AMP + H+ in the cytosol. Histidyl-tRNA synthetase (EC 6.1.1.21), encoded by ere:EUBREC_2921.
- tRNA(Met) + ATP + L-Methionine <=> PPi + AMP + H+ + L-Methionyl-tRNA in the cytosol. L-Methionine:tRNAMet ligase (AMP-forming) (EC 6.1.1.10), encoded by ere:EUBREC_3199.
- tRNA(Cys) + ATP + L-Cysteine <=> L-Cysteinyl-tRNA(Cys) + PPi + AMP + H+ in the cytosol. L-Cysteine:tRNA(Cys) ligase (AMP-forming) (EC 6.1.1.16), encoded by era:ERE_16390.
- tRNA(Trp) + ATP + L-Tryptophan <=> L-Tryptophanyl-tRNA(Trp) + PPi + AMP + H+ in the cytosol. L-Tryptophan -tRNA(Trp) ligase (AMP-forming) (EC 6.1.1.2), encoded by ere:EUBREC_0414.
- tRNA(Ser) + ATP + L-Serine <=> L-Seryl-tRNA(Ser) + PPi + AMP + 2 H+ in the cytosol. L-Serine:tRNA(Ser) ligase (AMP-forming) (EC 6.1.1.11), encoded by ere:EUBREC_1120.

Subsystem: Aminoacyl-tRNA biosynthesis